A KEGG organism pathway
Organism: Helicobacter pylori PeCan4 (Prokaryotes > Bacteria > Campylobacterota > Helicobacter)
Genes are placed on KEGG's reference pathway by orthology. The organism may not use every step.

Genes
* HPPC_01745: single-stranded-DNA specific exonuclease [K07462; EC 3.1.-.-]
* HPPC_06110: single-stranded DNA-binding protein [K03111]
* recR (HPPC_04660): recombination protein RecR [K06187]
* recA (HPPC_00780): recombinase [K03553]
* ruvA (HPPC_04450): Holliday junction DNA helicase RuvA [K03550]
* ruvB (HPPC_01955): Holliday junction DNA helicase RuvB [K03551; EC 5.6.2.4]
* ruvC (HPPC_04430): Holliday junction resolvase [K01159; EC 3.1.21.10]
* HPPC_07460: ATP-dependent DNA helicase RecG [K03655; EC 5.6.2.4]
* dnaE (HPPC_07135): DNA polymerase III subunit alpha [K02337; EC 2.7.7.7]
* HPPC_02465: DNA polymerase III subunit beta [K02338; EC 2.7.7.7]
* HPPC_03625: DNA polymerase III subunits gamma and tau [K02343; EC 2.7.7.7]
* HPPC_06125: DNA polymerase III subunit delta [K02340; EC 2.7.7.7]
* HPPC_06015: DNA polymerase III subunit delta' [K02341; EC 2.7.7.7]
* HPPC_07605: DNA polymerase III subunit epsilon [K02342; EC 2.7.7.7]
* HPPC_05175: primosome assembly protein PriA [K04066; EC 5.6.2.4]

The pathway described above: Homologous recombination - Helicobacter pylori PeCan4
KEGG pathway hpc03440
Class: Genetic Information Processing > Replication and repair

Homologous recombination (HR) is essential for the accurate repair of DNA double-strand breaks (DSBs), potentially lethal lesions. HR takes place in the late S-G2 phase of the cell cycle and involves the generation of a single-stranded region of DNA, followed by strand invasion, formation of a Holliday junction, DNA synthesis using the intact strand as a template, branch migration and resolution. It is investigated that RecA/Rad51 family proteins play a central role. The breast cancer susceptibility protein Brca2 and the RecQ helicase BLM (Bloom syndrome mutated) are tumor suppressors that maintain genome integrity, at least in part, through HR.
